Aminosugar metabolism in Escherichia coli DEC9E
Subsystem of AGORA2 Escherichia coli DEC9E, a genome-scale metabolic model of Escherichia coli DEC9E, version 2.01. It holds 16 reactions and 30 genes.

- N-acetylneuraminate -> N-acetyl-D-mannosamine + Pyruvate in the cytosol. N-Acetylneuraminate lyase (EC 4.1.3.3), encoded by (BE89_RS06040 or WP_000224714.1) or (WP_000224714.1 or BE89_RS06040).
- N-acetyl-D-mannosamine + ATP -> N-acetyl-D-mannosamine 6-phosphate(2-) + ADP + H+ in the cytosol. N-Acetyl-D-Mannosamine Kinase (EC 2.7.1.60), encoded by BE89_RS06055 or WP_000209021.1.
- N-acetyl-D-mannosamine 6-phosphate(2-) <-> N-acetyl-D-glucosamine 6-phosphate(2-) in the cytosol. N-acetylmannosamine 6-phosphate epimerase (EC 5.1.3.9), encoded by BE89_RS06050.
- N-acetyl-D-glucosamine 6-phosphate(2-) <-> N-Acetyl-D-glucosamine 1-phosphate in the cytosol. Phosphoacetylglucosamine Mutase (EC 5.4.2.3), encoded by BE89_RS00130 or WP_000816471.1 or WP_000090578.1.
- N-Acetyl-D-glucosamine 1-phosphate + H+ + UTP -> Diphosphate + UDP-N-acetyl-alpha-D-glucosamine(2-) in the cytosol. UDP-N-Acetylglucosamine Diphosphorylase (EC 2.7.7.23), encoded by 868179.3.4674_5_4.peg.
- UDP-N-acetyl-alpha-D-glucosamine(2-) <-> UDP-N-acetyl-D-mannosamine in the cytosol. UDP-N-acetylglucosamine 2-epimerase (EC 5.1.3.14), encoded by BE89_RS02615 or WP_000734421.1 or BE89_RS12925 or WP_000866672.1.
- H2O + 2 NAD+ + UDP-N-acetyl-D-mannosamine -> 3 H+ + 2 NADH + UDP-N-acetyl-D-mannosaminouronate in the cytosol. UDP-N-acetyl-D-mannosamine oxidoreductase (EC 1.1.1.336), encoded by WP_000006625.1 or BE89_RS02610.
- H2O + UDP-N-acetyl-alpha-D-glucosamine(2-) <-> N-acetyl-D-mannosamine + H+ + UDP in the cytosol. UDP-N-acetyl-D-glucosamine 2-epimerase (Hydrolysis) (EC 3.2.1.183, 5.1.3.14, 5.1.3.7), encoded by BE89_RS02615 or WP_000866672.1 or BE89_RS12925 or WP_000734421.1.
- UDP-N-acetyl-alpha-D-glucosamine(2-) <-> UDP-N-acetyl-D-galactosamine(2-) in the cytosol. UDP-N-Acetylglucosamine 4-Epimerase (EC 5.1.3.7), encoded by BE89_RS20855 or (BE89_RS20855 or WP_001265438.1).
- (R)-3-Hydroxytetradecanoyl-[acyl-carrier protein] + UDP-N-acetyl-alpha-D-glucosamine(2-) <-> acyl carrier protein + UDP-3-O-(3-hydroxytetradecanoyl)-N-acetylglucosamine in the cytosol. UDP-N-acetylglucosamine acyltransferase (EC 2.3.1.129), encoded by WP_000565966.1 or BE89_RS23865.
- Phosphoenolpyruvate + UDP-N-acetyl-alpha-D-glucosamine(2-) <-> phosphate + UDP-N-acetyl-3-O-(1-carboxyvinyl)-D-glucosamine in the cytosol. UDP-N-acetylglucosamine 1-carboxyvinyltransferase (EC 2.5.1.7), encoded by BE89_RS06190 or WP_000357259.1.
- N-acetyl-D-glucosamine 6-phosphate(2-) + H2O -> Acetate + D-Glucosamine 6-phosphate in the cytosol. N-Acetylglucosamine-6-Phosphate Deacetylase (EC 3.5.1.25), encoded by WP_000271153.1 or BE89_RS21210 or WP_001324786.1.
- D-Glucosamine 6-phosphate + H2O -> D-Fructose 6-phosphate + Ammonium in the cytosol. Glucosamine-6-Phosphate Deaminase (EC 3.5.99.6), encoded by BE89_RS21205 or WP_000766899.1 or WP_001237072.1.
- D-Fructose 6-phosphate + L-glutamine -> D-Glucosamine 6-phosphate + L-glutamate in the cytosol. Glutamine-Fructose-6-Phosphate Transaminase (EC 2.6.1.16), encoded by 868179.3.4675.peg.
- UDP-glucosamine <-> UDP-galactosamine in the cytosol. UDPglucosamine 4-epimerase, encoded by WP_001265438.1 or BE89_RS20855.
- ATP + D-Glucosamine -> ADP + D-Glucosamine 6-phosphate + H+ in the cytosol. Hexokinase (D-Glucosamine:ATP) (EC 2.7.1.1, 2.7.1.8), encoded by WP_001208141.1 or BE89_RS12310.

Genes: BE89_RS00130, WP_000816471.1, WP_000090578.1, BE89_RS06040, WP_000224714.1, WP_000271153.1, BE89_RS21210, WP_001324786.1, BE89_RS06050, BE89_RS06055, WP_000209021.1, WP_001265438.1, BE89_RS20855, BE89_RS21205, WP_000766899.1, WP_001237072.1, 868179.3.4675.peg, WP_001208141.1, BE89_RS12310, WP_000006625.1, BE89_RS02610, BE89_RS02615, WP_000734421.1, BE89_RS12925, WP_000866672.1, WP_000565966.1, BE89_RS23865, BE89_RS06190, WP_000357259.1, 868179.3.4674_5_4.peg